Tepidimicrobiaceae_MAG_04_testmultiplegenomes (TheMEMOLab/SalmonMicrobialGenomeAtlas_SMGA): Transport
Organism: an organism or community that the file does not name
113 reactions and 67 genes.
The model file names no subsystems; reactions are grouped by the subsystem or pathway that their identifiers have in BiGG, VMH, KEGG or MetaCyc, so a group may be only a fragment of its pathway.

1. phosphate transporting ATPase (R_rxn05145), EC 3.6.3.27, 3.A.1.7.-, 7.3.2.1
   ATP [cytosol] + H2O [cytosol] + Phosphate [extracellular space] -> H+ [cytosol] + ADP [cytosol] + 2 Phosphate [cytosol]
   Genes: Tepidimicrobiaceae_MAG_04__testmultiplegenomes.RAST.CDS.1622 or Tepidimicrobiaceae_MAG_04__testmultiplegenomes.RAST.CDS.1623 or Tepidimicrobiaceae_MAG_04__testmultiplegenomes.RAST.CDS.1625 or (Tepidimicrobiaceae_MAG_04__testmultiplegenomes.RAST.CDS.1294 or Tepidimicrobiaceae_MAG_04__testmultiplegenomes.RAST.CDS.1898 or Tepidimicrobiaceae_MAG_04__testmultiplegenomes.RAST.CDS.1899) or Tepidimicrobiaceae_MAG_04__testmultiplegenomes.RAST.CDS.1624

2. Heme transport via ABC system (R_rxn05148)
   ATP [cytosol] + H2O [cytosol] + Protoheme [extracellular space] <-> H+ [cytosol] + ADP [cytosol] + Phosphate [cytosol] + Protoheme [cytosol]
   Genes: unknown gene

3. ABC type manganese permease complex (R_rxn05149), EC 3.6.3.35, 3.A.1.15.-, 7.2.2.c
   ATP [cytosol] + H2O [cytosol] + Manganese [extracellular space] -> H+ [cytosol] + ADP [cytosol] + Phosphate [cytosol] + Manganese [cytosol]
   Genes: Tepidimicrobiaceae_MAG_04__testmultiplegenomes.RAST.CDS.555 and Tepidimicrobiaceae_MAG_04__testmultiplegenomes.RAST.CDS.553 and Tepidimicrobiaceae_MAG_04__testmultiplegenomes.RAST.CDS.554 and Tepidimicrobiaceae_MAG_04__testmultiplegenomes.RAST.CDS.556

4. zinc transport via ABC system (R_rxn05150), EC 3.A.1.15.-, 7.2.2.s
   ATP [cytosol] + H2O [cytosol] + Zinc [extracellular space] -> H+ [cytosol] + ADP [cytosol] + Phosphate [cytosol] + Zinc [cytosol]
   Genes: Tepidimicrobiaceae_MAG_04__testmultiplegenomes.RAST.CDS.952 or (Tepidimicrobiaceae_MAG_04__testmultiplegenomes.RAST.CDS.1853 and Tepidimicrobiaceae_MAG_04__testmultiplegenomes.RAST.CDS.1854)

5. nonpolar amino acid transporting ATPase (R_rxn05161), EC 3.6.3.22
   ATP [cytosol] + H2O [cytosol] + L-Leucine [extracellular space] -> H+ [cytosol] + ADP [cytosol] + Phosphate [cytosol] + L-Leucine [cytosol]
   Genes: Tepidimicrobiaceae_MAG_04__testmultiplegenomes.RAST.CDS.339

6. TRANS RXNBWI 115637cemaizeexpLEU (R_rxn05243)
   H+ [extracellular space] + L-Leucine [extracellular space] <-> H+ [cytosol] + L-Leucine [cytosol]
   Genes: unknown gene

7. putrescine transport via ABC system (R_rxn05163), EC 3.6.3.31
   ATP [cytosol] + H2O [cytosol] + Putrescine [extracellular space] -> H+ [cytosol] + ADP [cytosol] + Phosphate [cytosol] + Putrescine [cytosol]
   Genes: Tepidimicrobiaceae_MAG_04__testmultiplegenomes.RAST.CDS.1389 or Tepidimicrobiaceae_MAG_04__testmultiplegenomes.RAST.CDS.1390 or (Tepidimicrobiaceae_MAG_04__testmultiplegenomes.RAST.CDS.955 or Tepidimicrobiaceae_MAG_04__testmultiplegenomes.RAST.CDS.1387) or Tepidimicrobiaceae_MAG_04__testmultiplegenomes.RAST.CDS.1388

8. Transport of putrescine extracellular (R_rxn05687)
   H+ [extracellular space] + Putrescine [extracellular space] <-> H+ [cytosol] + Putrescine [cytosol]
   Genes: unknown gene

9. nonpolar amino acid transporting ATPase (R_rxn05168), EC 3.6.3.22
   ATP [cytosol] + H2O [cytosol] + L-Valine [extracellular space] -> H+ [cytosol] + ADP [cytosol] + Phosphate [cytosol] + L-Valine [cytosol]
   Genes: Tepidimicrobiaceae_MAG_04__testmultiplegenomes.RAST.CDS.339

10. TRANS RXNBWI 115637cemaizeexpVAL (R_rxn05669)
   H+ [extracellular space] + L-Valine [extracellular space] <-> H+ [cytosol] + L-Valine [cytosol]
   Genes: unknown gene

11. nickel transport via ABC system (R_rxn05174), EC 3.6.3.24, 7.2.2.i
   ATP [cytosol] + H2O [cytosol] + Nickel [extracellular space] -> H+ [cytosol] + ADP [cytosol] + Phosphate [cytosol] + Nickel [cytosol]
   Genes: Tepidimicrobiaceae_MAG_04__testmultiplegenomes.RAST.CDS.788

12. nonpolar amino acid transporting ATPase (R_rxn05179), EC 3.6.3.22
   ATP [cytosol] + H2O [cytosol] + L-Isoleucine [extracellular space] -> H+ [cytosol] + ADP [cytosol] + Phosphate [cytosol] + L-Isoleucine [cytosol]
   Genes: Tepidimicrobiaceae_MAG_04__testmultiplegenomes.RAST.CDS.339

13. TRANS RXNBWI 115637cemaizeexpILE (R_rxn05244)
   H+ [extracellular space] + L-Isoleucine [extracellular space] <-> H+ [cytosol] + L-Isoleucine [cytosol]
   Genes: unknown gene

14. D methionine transport via ABC system (R_rxn05183), EC 7.4.2.j
   ATP [cytosol] + H2O [cytosol] + D-Methionine [extracellular space] -> H+ [cytosol] + ADP [cytosol] + Phosphate [cytosol] + D-Methionine [cytosol]
   Genes: Tepidimicrobiaceae_MAG_04__testmultiplegenomes.RAST.CDS.906 and Tepidimicrobiaceae_MAG_04__testmultiplegenomes.RAST.CDS.905

15. Vitamin ABC transport (R_rxn05187)
   ATP [cytosol] + H2O [cytosol] + cbl3 [extracellular space] -> H+ [cytosol] + ADP [cytosol] + Phosphate [cytosol] + cbl3 [cytosol]
   Genes: Tepidimicrobiaceae_MAG_04__testmultiplegenomes.RAST.CDS.734 or Tepidimicrobiaceae_MAG_04__testmultiplegenomes.RAST.CDS.733

16. ATP phosphohydrolase ferric ion transporting (R_rxn05195), EC 3.6.3.30, 7.2.2.e
   ATP [cytosol] + H2O [cytosol] + Iron (Fe3+) [extracellular space] -> H+ [cytosol] + ADP [cytosol] + Phosphate [cytosol] + Iron (Fe3+) [cytosol]
   Genes: unknown gene

17. Uracil permease (R_rxn05197), EC 2.A.40.-.-
   H+ [extracellular space] + Uracil [extracellular space] <-> H+ [cytosol] + Uracil [cytosol]
   Genes: Tepidimicrobiaceae_MAG_04__testmultiplegenomes.RAST.CDS.463

18. TRANS RXNBWI 115525cemaizeexpNA plus (R_rxn05209)
   2 H+ [cytosol] + Sodium [extracellular space] <-> 2 H+ [extracellular space] + Sodium [cytosol]
   Genes: ((Tepidimicrobiaceae_MAG_04__testmultiplegenomes.RAST.CDS.1038 or Tepidimicrobiaceae_MAG_04__testmultiplegenomes.RAST.CDS.196) and Tepidimicrobiaceae_MAG_04__testmultiplegenomes.RAST.CDS.887) or Tepidimicrobiaceae_MAG_04__testmultiplegenomes.RAST.CDS.887 or Tepidimicrobiaceae_MAG_04__testmultiplegenomes.RAST.CDS.1267 or (Tepidimicrobiaceae_MAG_04__testmultiplegenomes.RAST.CDS.1866 or Tepidimicrobiaceae_MAG_04__testmultiplegenomes.RAST.CDS.1443) or Tepidimicrobiaceae_MAG_04__testmultiplegenomes.RAST.CDS.578

19. TRANS RXNBWI 115637cemaizeexpL ASPARTATE (R_rxn05217)
   L-Aspartate [extracellular space] + H+ [extracellular space] <-> H+ [cytosol] + L-Aspartate [cytosol]
   Genes: Tepidimicrobiaceae_MAG_04__testmultiplegenomes.RAST.CDS.707

20. nonpolar amino acid transporting ATPase (R_rxn05219), EC 3.6.3.22
   ATP [cytosol] + H2O [cytosol] + L-Methionine [extracellular space] -> H+ [cytosol] + ADP [cytosol] + Phosphate [cytosol] + L-Methionine [cytosol]
   Genes: (Tepidimicrobiaceae_MAG_04__testmultiplegenomes.RAST.CDS.906 and Tepidimicrobiaceae_MAG_04__testmultiplegenomes.RAST.CDS.905) or Tepidimicrobiaceae_MAG_04__testmultiplegenomes.RAST.CDS.904

21. TRANS RXNBWI 115637cemaizeexpMET (R_rxn09672)
   H+ [extracellular space] + L-Methionine [extracellular space] <-> H+ [cytosol] + L-Methionine [cytosol]
   Genes: unknown gene

22. Biotin ABC transporter (R_rxn05223)
   ATP [cytosol] + H2O [cytosol] + Biotin [extracellular space] -> H+ [cytosol] + ADP [cytosol] + Phosphate [cytosol] + Biotin [cytosol]
   Genes: Tepidimicrobiaceae_MAG_04__testmultiplegenomes.RAST.CDS.1296

23. Biotin uptake (R_rxn09693)
   Biotin [extracellular space] + H+ [extracellular space] <-> H+ [cytosol] + Biotin [cytosol]
   Genes: unknown gene

24. D glucose transport via PEP Pyr PTS (R_rxn05226)
   D-Glucose [extracellular space] + Phosphoenolpyruvate [cytosol] -> Pyruvate [cytosol] + D-Glucose 6-phosphate [cytosol]
   Genes: Tepidimicrobiaceae_MAG_04__testmultiplegenomes.RAST.CDS.668

25. folate transport via proton simport (R_rxn05255)
   Folate [extracellular space] + H+ [extracellular space] <-> H+ [cytosol] + Folate [cytosol]
   Genes: unknown gene

26. TRANS RXNBWI 115637cemaizeexpHIS (R_rxn05299)
   H+ [extracellular space] + L-Histidine [extracellular space] <-> H+ [cytosol] + L-Histidine [cytosol]
   Genes: unknown gene

27. TRANS RXNBWI 115637cemaizeexpTHR (R_rxn05300)
   H+ [extracellular space] + L-Threonine [extracellular space] <-> H+ [cytosol] + L-Threonine [cytosol]
   Genes: unknown gene

28. TRANS RXNBWI 115637cemaizeexpTYR (R_rxn05301), EC 2.A.3.1.-
   H+ [extracellular space] + L-Tyrosine [extracellular space] <-> H+ [cytosol] + L-Tyrosine [cytosol]
   Genes: unknown gene

29. TRANS RXNBWI 115637cemaizeexpARG (R_rxn05303)
   L-Arginine [extracellular space] + H+ [extracellular space] <-> H+ [cytosol] + L-Arginine [cytosol]
   Genes: unknown gene

30. arginineornithine antiporter periplasm (R_rxn08153)
   L-Arginine [extracellular space] + Ornithine [cytosol] <-> Ornithine [extracellular space] + L-Arginine [cytosol]
   Genes: Tepidimicrobiaceae_MAG_04__testmultiplegenomes.RAST.CDS.119 or Tepidimicrobiaceae_MAG_04__testmultiplegenomes.RAST.CDS.204 or Tepidimicrobiaceae_MAG_04__testmultiplegenomes.RAST.CDS.584

31. L lysine transport out via proton antiport reversible (R_rxn05305)
   H+ [extracellular space] + L-Lysine [cytosol] <-> H+ [cytosol] + L-Lysine [extracellular space]
   Genes: Tepidimicrobiaceae_MAG_04__testmultiplegenomes.RAST.CDS.910

32. TRANS RXNBWI 115637cemaizeexpPHE (R_rxn05306), EC 2.A.3.1.-
   H+ [extracellular space] + L-Phenylalanine [extracellular space] <-> H+ [cytosol] + L-Phenylalanine [cytosol]
   Genes: unknown gene

33. TRANS RXNBWI 115637cemaizeexpSER (R_rxn05307), EC 2.A.42.-.-
   H+ [extracellular space] + L-Serine [extracellular space] <-> H+ [cytosol] + L-Serine [cytosol]
   Genes: unknown gene

34. Pantothenate reversible transport via proton symport (R_rxn05308)
   H+ [extracellular space] + pnto_R [extracellular space] <-> H+ [cytosol] + pnto_R [cytosol]
   Genes: unknown gene

35. Nicotinate transport Plasma membrane (R_rxn05310)
   Nicotinate [extracellular space] <-> Nicotinate [cytosol]
   Genes: unknown gene

36. phosphate transport inout via three Na plus symporter (R_rxn05313), EC 2.A.58.-.-
   3 Sodium [extracellular space] + Phosphate [extracellular space] -> Phosphate [cytosol] + 3 Sodium [cytosol]
   Genes: Tepidimicrobiaceae_MAG_04__testmultiplegenomes.RAST.CDS.679

37. TRANS RXN 203ce (R_rxn05318)
   Adenosine [extracellular space] + H+ [extracellular space] -> H+ [cytosol] + Adenosine [cytosol]
   Genes: unknown gene

38. TRANS RXNBWI 115401cemaizeexpOH (R_rxn05319)
   H2O [extracellular space] <-> H2O [cytosol]
   Genes: unknown gene

39. CO2 transporter via diffusion (R_rxn05467)
   CO2 [extracellular space] <-> CO2 [cytosol]
   Genes: unknown gene

40. TRANS RXNAVI 26568ce (R_rxn05468)
   O2 [extracellular space] -> O2 [cytosol]
   Genes: unknown gene

41. TRANS RXNBWI 115637cemaizeexpL ALPHA ALANINE (R_rxn05496)
   L-Alanine [extracellular space] + H+ [extracellular space] <-> H+ [cytosol] + L-Alanine [cytosol]
   Genes: unknown gene

42. arsenobetaine transport in via proton symport (R_rxn05505)
   ARSENOBETAINE C5H11AsO2 [extracellular space] + H+ [extracellular space] <-> H+ [cytosol] + ARSENOBETAINE C5H11AsO2 [cytosol]
   Genes: Tepidimicrobiaceae_MAG_04__testmultiplegenomes.RAST.CDS.1982

43. TRANS RXNBWI 115637cemaizeexpASN (R_rxn05508)
   L-Asparagine [extracellular space] + H+ [extracellular space] <-> H+ [cytosol] + L-Asparagine [cytosol]
   Genes: unknown gene

44. calcium transport inout via proton antiporter (R_rxn05514), EC 2.A.19.-.-
   H+ [cytosol] + Calcium [extracellular space] -> H+ [extracellular space] + Calcium [cytosol]
   Genes: unknown gene

45. Cadmium translocating P type ATPase (R_rxn05516), EC 3.6.3.3, 3.6.3.46, 3.A.3.-.-
   ATP [cytosol] + H2O [cytosol] + Cadmium [cytosol] -> H+ [cytosol] + ADP [cytosol] + Phosphate [cytosol] + Cadmium [extracellular space]
   Genes: Tepidimicrobiaceae_MAG_04__testmultiplegenomes.RAST.CDS.1307

46. chromate transport out via proton antiport (R_rxn05526), EC 2.A.51.-.-
   H+ [extracellular space] + Chromate [cytosol] <-> H+ [cytosol] + Chromate [extracellular space]
   Genes: Tepidimicrobiaceae_MAG_04__testmultiplegenomes.RAST.CDS.354 or Tepidimicrobiaceae_MAG_04__testmultiplegenomes.RAST.CDS.353

47. oligopeptide transporting ATPase (R_rxn05533), EC 3.6.3.23, 3.A.1.5.-
   ATP [cytosol] + H2O [cytosol] + alaasp [extracellular space] -> H+ [cytosol] + ADP [cytosol] + Phosphate [cytosol] + alaasp [cytosol]
   Genes: (Tepidimicrobiaceae_MAG_04__testmultiplegenomes.RAST.CDS.249 or Tepidimicrobiaceae_MAG_04__testmultiplegenomes.RAST.CDS.2164) or Tepidimicrobiaceae_MAG_04__testmultiplegenomes.RAST.CDS.343

48. Dipeptide transport via ABC system gly glu (R_rxn05534)
   ATP [cytosol] + H2O [cytosol] + L glycinylglutamate [extracellular space] -> H+ [cytosol] + ADP [cytosol] + Phosphate [cytosol] + L glycinylglutamate [cytosol]
   Genes: (Tepidimicrobiaceae_MAG_04__testmultiplegenomes.RAST.CDS.2164 or Tepidimicrobiaceae_MAG_04__testmultiplegenomes.RAST.CDS.249) or Tepidimicrobiaceae_MAG_04__testmultiplegenomes.RAST.CDS.343

49. oligopeptide transporting ATPase (R_rxn05535), EC 3.6.3.23, 3.A.1.5.-
   ATP [cytosol] + H2O [cytosol] + L Glycinylmethionine [extracellular space] -> H+ [cytosol] + ADP [cytosol] + Phosphate [cytosol] + L Glycinylmethionine [cytosol]
   Genes: (Tepidimicrobiaceae_MAG_04__testmultiplegenomes.RAST.CDS.249 or Tepidimicrobiaceae_MAG_04__testmultiplegenomes.RAST.CDS.2164) or Tepidimicrobiaceae_MAG_04__testmultiplegenomes.RAST.CDS.343

50. Dipeptide transport via ABC system met ala (R_rxn05536)
   ATP [cytosol] + H2O [cytosol] + metala [extracellular space] -> H+ [cytosol] + ADP [cytosol] + Phosphate [cytosol] + metala [cytosol]
   Genes: (Tepidimicrobiaceae_MAG_04__testmultiplegenomes.RAST.CDS.2164 or Tepidimicrobiaceae_MAG_04__testmultiplegenomes.RAST.CDS.249) or Tepidimicrobiaceae_MAG_04__testmultiplegenomes.RAST.CDS.343

51. oligopeptide transporting ATPase (R_rxn05537), EC 3.6.3.23
   ATP [cytosol] + H2O [cytosol] + glyasp [extracellular space] -> H+ [cytosol] + ADP [cytosol] + Phosphate [cytosol] + glyasp [cytosol]
   Genes: (Tepidimicrobiaceae_MAG_04__testmultiplegenomes.RAST.CDS.249 or Tepidimicrobiaceae_MAG_04__testmultiplegenomes.RAST.CDS.2164) or Tepidimicrobiaceae_MAG_04__testmultiplegenomes.RAST.CDS.343

52. Dipeptide transport via ABC system gly pro L (R_rxn05538)
   ATP [cytosol] + H2O [cytosol] + Glycylproline [extracellular space] -> H+ [cytosol] + ADP [cytosol] + Phosphate [cytosol] + Glycylproline [cytosol]
   Genes: (Tepidimicrobiaceae_MAG_04__testmultiplegenomes.RAST.CDS.249 or Tepidimicrobiaceae_MAG_04__testmultiplegenomes.RAST.CDS.2164) or Tepidimicrobiaceae_MAG_04__testmultiplegenomes.RAST.CDS.343

53. oligopeptide transporting ATPase (R_rxn05539), EC 3.6.3.23, 3.A.1.5.-
   ATP [cytosol] + H2O [cytosol] + Cys Gly [extracellular space] -> H+ [cytosol] + ADP [cytosol] + Phosphate [cytosol] + Cys Gly [cytosol]
   Genes: (Tepidimicrobiaceae_MAG_04__testmultiplegenomes.RAST.CDS.2164 or Tepidimicrobiaceae_MAG_04__testmultiplegenomes.RAST.CDS.249) or Tepidimicrobiaceae_MAG_04__testmultiplegenomes.RAST.CDS.343

54. oligopeptide transporting ATPase (R_rxn05540), EC 3.6.3.23, 3.A.1.5.-
   ATP [cytosol] + H2O [cytosol] + alagln [extracellular space] -> H+ [cytosol] + ADP [cytosol] + Phosphate [cytosol] + alagln [cytosol]
   Genes: (Tepidimicrobiaceae_MAG_04__testmultiplegenomes.RAST.CDS.249 or Tepidimicrobiaceae_MAG_04__testmultiplegenomes.RAST.CDS.2164) or Tepidimicrobiaceae_MAG_04__testmultiplegenomes.RAST.CDS.343

55. Dipeptide transport via ABC system ala glu (R_rxn05541)
   ATP [cytosol] + H2O [cytosol] + alaglu [extracellular space] -> H+ [cytosol] + ADP [cytosol] + Phosphate [cytosol] + alaglu [cytosol]
   Genes: (Tepidimicrobiaceae_MAG_04__testmultiplegenomes.RAST.CDS.249 or Tepidimicrobiaceae_MAG_04__testmultiplegenomes.RAST.CDS.2164) or Tepidimicrobiaceae_MAG_04__testmultiplegenomes.RAST.CDS.343

56. oligopeptide transporting ATPase (R_rxn05542), EC 3.6.3.23, 3.A.1.5.-
   ATP [cytosol] + H2O [cytosol] + L-alanylglycine [extracellular space] -> H+ [cytosol] + ADP [cytosol] + Phosphate [cytosol] + L-alanylglycine [cytosol]
   Genes: (Tepidimicrobiaceae_MAG_04__testmultiplegenomes.RAST.CDS.249 or Tepidimicrobiaceae_MAG_04__testmultiplegenomes.RAST.CDS.2164) or Tepidimicrobiaceae_MAG_04__testmultiplegenomes.RAST.CDS.343

57. oligopeptide transporting ATPase (R_rxn05543), EC 3.6.3.23, 3.A.1.5.-
   ATP [cytosol] + H2O [cytosol] + L alaninylhistidine [extracellular space] -> H+ [cytosol] + ADP [cytosol] + Phosphate [cytosol] + L alaninylhistidine [cytosol]
   Genes: (Tepidimicrobiaceae_MAG_04__testmultiplegenomes.RAST.CDS.2164 or Tepidimicrobiaceae_MAG_04__testmultiplegenomes.RAST.CDS.249) or Tepidimicrobiaceae_MAG_04__testmultiplegenomes.RAST.CDS.343

58. oligopeptide transporting ATPase (R_rxn05544), EC 3.6.3.23, 3.A.1.5.-
   ATP [cytosol] + H2O [cytosol] + L alaninylleucine [extracellular space] -> H+ [cytosol] + ADP [cytosol] + Phosphate [cytosol] + L alaninylleucine [cytosol]
   Genes: (Tepidimicrobiaceae_MAG_04__testmultiplegenomes.RAST.CDS.2164 or Tepidimicrobiaceae_MAG_04__testmultiplegenomes.RAST.CDS.249) or Tepidimicrobiaceae_MAG_04__testmultiplegenomes.RAST.CDS.343

59. Dipeptide transport via ABC system ala thr (R_rxn05545)
   ATP [cytosol] + H2O [cytosol] + L alaninylthreonine [extracellular space] -> H+ [cytosol] + ADP [cytosol] + Phosphate [cytosol] + L alaninylthreonine [cytosol]
   Genes: (Tepidimicrobiaceae_MAG_04__testmultiplegenomes.RAST.CDS.249 or Tepidimicrobiaceae_MAG_04__testmultiplegenomes.RAST.CDS.2164) or Tepidimicrobiaceae_MAG_04__testmultiplegenomes.RAST.CDS.343

60. Dipeptide transport via ABC system gly asn (R_rxn05546)
   ATP [cytosol] + H2O [cytosol] + glyasn [extracellular space] -> H+ [cytosol] + ADP [cytosol] + Phosphate [cytosol] + glyasn [cytosol]
   Genes: (Tepidimicrobiaceae_MAG_04__testmultiplegenomes.RAST.CDS.2164 or Tepidimicrobiaceae_MAG_04__testmultiplegenomes.RAST.CDS.249) or Tepidimicrobiaceae_MAG_04__testmultiplegenomes.RAST.CDS.343

61. oligopeptide transporting ATPase (R_rxn05547), EC 3.6.3.23, 3.A.1.5.-
   ATP [cytosol] + H2O [cytosol] + L glycinylglutamine [extracellular space] -> H+ [cytosol] + ADP [cytosol] + Phosphate [cytosol] + L glycinylglutamine [cytosol]
   Genes: (Tepidimicrobiaceae_MAG_04__testmultiplegenomes.RAST.CDS.2164 or Tepidimicrobiaceae_MAG_04__testmultiplegenomes.RAST.CDS.249) or Tepidimicrobiaceae_MAG_04__testmultiplegenomes.RAST.CDS.343

62. Transport of dicarboxylates extracellular (R_rxn05561), EC 2.A.56.-.-
   Fumarate [extracellular space] + H+ [extracellular space] <-> H+ [cytosol] + Fumarate [cytosol]
   Genes: Tepidimicrobiaceae_MAG_04__testmultiplegenomes.RAST.CDS.1505

63. Glycine betaine transport via proton symport reversible (R_rxn05579), EC 2.A.1.6.-
   Glycine betaine [extracellular space] + H+ [extracellular space] <-> H+ [cytosol] + Glycine betaine [cytosol]
   Genes: Tepidimicrobiaceae_MAG_04__testmultiplegenomes.RAST.CDS.1982

64. L lactate reversible transport via proton symport (R_rxn05602)
   H+ [cytosol] + L-Lactate [cytosol] -> H+ [extracellular space] + L-Lactate [extracellular space]
   Genes: unknown gene

65. D malate transport in via proton symport (R_rxn05603)
   H+ [extracellular space] + D-Malate [extracellular space] <-> H+ [cytosol] + D-Malate [cytosol]
   Genes: Tepidimicrobiaceae_MAG_04__testmultiplegenomes.RAST.CDS.1505

66. L methionine S oxide transport via ABC system (R_rxn05613)
   ATP [cytosol] + H2O [cytosol] + L-Methionine Sulfoxide [extracellular space] -> H+ [cytosol] + ADP [cytosol] + Phosphate [cytosol] + L-Methionine Sulfoxide [cytosol]
   Genes: Tepidimicrobiaceae_MAG_04__testmultiplegenomes.RAST.CDS.906 and Tepidimicrobiaceae_MAG_04__testmultiplegenomes.RAST.CDS.905

67. L methionine R oxide transport via ABC system (R_rxn05614)
   ATP [cytosol] + H2O [cytosol] + L-methionine-R-sulfoxide [extracellular space] -> H+ [cytosol] + ADP [cytosol] + Phosphate [cytosol] + L-methionine-R-sulfoxide [cytosol]
   Genes: Tepidimicrobiaceae_MAG_04__testmultiplegenomes.RAST.CDS.906 and Tepidimicrobiaceae_MAG_04__testmultiplegenomes.RAST.CDS.905

68. nitrate transport in via proton symport (R_rxn05627)
   H+ [extracellular space] + Nitrate [extracellular space] -> H+ [cytosol] + Nitrate [cytosol]
   Genes: unknown gene

69. Nitrate reductase Menaquinol 8 periplasm (R_rxn09003)
   2 H+ [cytosol] + Nitrate [cytosol] + Menaquinol 8 [cytosol] -> H2O [cytosol] + 2 H+ [extracellular space] + Nitrite [cytosol] + Menaquinone 8 [cytosol]
   Genes: Tepidimicrobiaceae_MAG_04__testmultiplegenomes.RAST.CDS.1494

70. Nitrate reductase cytochrome c type 2 protons translocated (R_rxn14427)
   3 H+ [extracellular space] + Nitrate [cytosol] + cytcr [cytosol] -> H2O [cytosol] + Nitrite [cytosol] + cytcox [cytosol]
   Genes: Tepidimicrobiaceae_MAG_04__testmultiplegenomes.RAST.CDS.1494

71. TRANS RXNBWI 115637cemaizeexpPRO (R_rxn05638)
   H+ [extracellular space] + L-Proline [extracellular space] <-> H+ [cytosol] + L-Proline [cytosol]
   Genes: unknown gene

72. riboflavin transport in via proton symport (R_rxn05645)
   H+ [extracellular space] + Riboflavin [extracellular space] <-> H+ [cytosol] + Riboflavin [cytosol]
   Genes: Tepidimicrobiaceae_MAG_04__testmultiplegenomes.RAST.CDS.692

73. sulfate transport in via proton symport (R_rxn05651), EC 2.A.53.-.-
   H+ [extracellular space] + Sulfate [extracellular space] -> H+ [cytosol] + Sulfate [cytosol]
   Genes: unknown gene

74. Transport of succinate extracellular (R_rxn05654), EC 2.A.56.-.-
   H+ [extracellular space] + Succinate [extracellular space] <-> H+ [cytosol] + Succinate [cytosol]
   Genes: Tepidimicrobiaceae_MAG_04__testmultiplegenomes.RAST.CDS.1505

75. TRANS RXNBWI 115637cemaizeexpTRP (R_rxn05663), EC 2.A.3.1.-
   H+ [extracellular space] + L-Tryptophan [extracellular space] <-> H+ [cytosol] + L-Tryptophan [cytosol]
   Genes: unknown gene

76. 1 2 diacylglycerol transport via flipping periplasm to cytoplasm n C18 0 (R_rxn07917)
   1,2-Diacyl-sn-glycerol (dioctadecanoyl, n-C18:0) [extracellular space] -> 1,2-Diacyl-sn-glycerol (dioctadecanoyl, n-C18:0) [cytosol]
   Genes: unknown gene

77. Adenosylcobalamin transport via ABC system periplasm (R_rxn08070), EC 3.6.3.33
   ATP [cytosol] + H2O [cytosol] + Adenosylcobalamin [extracellular space] -> H+ [cytosol] + ADP [cytosol] + Phosphate [cytosol] + Adenosylcobalamin [cytosol]
   Genes: Tepidimicrobiaceae_MAG_04__testmultiplegenomes.RAST.CDS.733 or Tepidimicrobiaceae_MAG_04__testmultiplegenomes.RAST.CDS.734

78. D alanyl D alanine DalaDala transport via ABC system periplasm (R_rxn08098), EC 3.6.3.23
   ATP [cytosol] + H2O [cytosol] + D-Alanyl-D-alanine [extracellular space] -> H+ [cytosol] + ADP [cytosol] + Phosphate [cytosol] + D-Alanyl-D-alanine [cytosol]
   Genes: Tepidimicrobiaceae_MAG_04__testmultiplegenomes.RAST.CDS.343

79. ABC 5 RXNcp (R_rxn08192), EC 3.6.3.33
   ATP [cytosol] + H2O [cytosol] + Cob(I)alamin [extracellular space] -> H+ [cytosol] + ADP [cytosol] + Phosphate [cytosol] + Cob(I)alamin [cytosol]
   Genes: Tepidimicrobiaceae_MAG_04__testmultiplegenomes.RAST.CDS.734 or Tepidimicrobiaceae_MAG_04__testmultiplegenomes.RAST.CDS.733

80. Chlorideproton antiport (R_rxn08233)
   H+ [cytosol] + 2 Chloride [extracellular space] -> H+ [extracellular space] + 2 Chloride [cytosol]
   Genes: unknown gene

81. cobalt Co plus 2 transport out via proton antiport periplasm (R_rxn08240)
   H+ [cytosol] + Co2+ [extracellular space] -> H+ [extracellular space] + Co2+ [cytosol]
   Genes: unknown gene

82. M diaminopimelic acid ABC transport periplasm (R_rxn08304), EC 7.4.2.-
   ATP [cytosol] + H2O [cytosol] + 26dap_M [extracellular space] -> H+ [cytosol] + ADP [cytosol] + Phosphate [cytosol] + 26dap_M [cytosol]
   Genes: unknown gene

83. Fatty acid dodecanoate transport via facilitated irreversible diffusion extracellular to periplasm (R_rxn08318)
   Dodecanoate (n-C12:0) [extracellular space] -> Dodecanoate (n-C12:0) [cytosol]
   Genes: unknown gene

84. iron II transport via diffusion extracellular to periplasm (R_rxn08475)
   Fe2+ [cytosol] <-> Fe2+ [extracellular space]
   Genes: Tepidimicrobiaceae_MAG_04__testmultiplegenomes.RAST.CDS.1305

85. GTP transport via diffusion extracellular to periplasm (R_rxn08680)
   GTP [extracellular space] -> GTP [cytosol]
   Genes: unknown gene

86. hydrogen transport via diffusion extracellular to periplasm (R_rxn08691)
   Hydrogen [cytosol] <-> Hydrogen [extracellular space]
   Genes: unknown gene

87. Mercury Hg plus 2 ABC transporter periplasm (R_rxn08715)
   ATP [cytosol] + H2O [cytosol] + Mercury charged 2 [cytosol] -> H+ [cytosol] + ADP [cytosol] + Phosphate [cytosol] + Mercury charged 2 [extracellular space]
   Genes: Tepidimicrobiaceae_MAG_04__testmultiplegenomes.RAST.CDS.1307

88. Mg2 plus importing ATPase (R_rxn08924), EC 3.6.3.2, 7.2.2.m
   ATP [cytosol] + H2O [cytosol] + Magnesium [extracellular space] -> H+ [cytosol] + ADP [cytosol] + Phosphate [cytosol] + Magnesium [cytosol]
   Genes: unknown gene

89. Thiamine transporter (R_rxn09657)
   H+ [extracellular space] + Thiamin [extracellular space] <-> H+ [cytosol] + Thiamin [cytosol]
   Genes: unknown gene

90. TRANS RXNBWI 115637cemaizeexpGLN (R_rxn09678)
   L-Glutamine [extracellular space] + H+ [extracellular space] <-> H+ [cytosol] + L-Glutamine [cytosol]
   Genes: unknown gene

91. TRANS RXNAVI 26378cebrachyexpTTP (R_rxn09686)
   DTTP [extracellular space] -> DTTP [cytosol]
   Genes: unknown gene

92. TRANS RXNBWI 115637cemaizeexpCYS (R_rxn09690)
   L-Cysteine [extracellular space] + H+ [extracellular space] <-> H+ [cytosol] + L-Cysteine [cytosol]
   Genes: unknown gene

93. S adenosylmethionine permease SAM3 (R_rxn09696)
   S-Adenosyl-L-methionine [extracellular space] + H+ [extracellular space] <-> H+ [cytosol] + S-Adenosyl-L-methionine [cytosol]
   Genes: unknown gene

94. Tetradecanoate transport via proton symport (R_rxn10163)
   H+ [extracellular space] + Tetradecanoate (n-C14:0) [extracellular space] -> H+ [cytosol] + Tetradecanoate (n-C14:0) [cytosol]
   Genes: unknown gene

95. Lead Pb plus 2 ABC transporter (R_rxn10344)
   ATP [cytosol] + H2O [cytosol] + Pb [cytosol] -> H+ [cytosol] + ADP [cytosol] + Phosphate [cytosol] + Pb [extracellular space]
   Genes: Tepidimicrobiaceae_MAG_04__testmultiplegenomes.RAST.CDS.1307

96. Methane Transport (R_rxn10471)
   Methane [extracellular space] <-> Methane [cytosol]
   Genes: unknown gene

97. Methanol diffusion (R_rxn10570)
   Methanol [extracellular space] <-> Methanol [cytosol]
   Genes: unknown gene

98. L arabinose transport via ABC system (R_rxn10822)
   ATP [cytosol] + H2O [cytosol] + D Arabinose [extracellular space] -> H+ [cytosol] + ADP [cytosol] + Phosphate [cytosol] + D Arabinose [cytosol]
   Genes: unknown gene

99. Pyridoxal transport (R_rxn12666)
   Pyridoxal [extracellular space] <-> Pyridoxal [cytosol]
   Genes: unknown gene

100. Gly Cys ABC transporters (R_rxn12848), EC 3.A.1.5.-
   ATP [cytosol] + H2O [cytosol] + glycys [extracellular space] -> H+ [cytosol] + ADP [cytosol] + Phosphate [cytosol] + glycys [cytosol]
   Genes: (Tepidimicrobiaceae_MAG_04__testmultiplegenomes.RAST.CDS.983 or Tepidimicrobiaceae_MAG_04__testmultiplegenomes.RAST.CDS.282 or Tepidimicrobiaceae_MAG_04__testmultiplegenomes.RAST.CDS.790 or Tepidimicrobiaceae_MAG_04__testmultiplegenomes.RAST.CDS.661) or (Tepidimicrobiaceae_MAG_04__testmultiplegenomes.RAST.CDS.2164 or Tepidimicrobiaceae_MAG_04__testmultiplegenomes.RAST.CDS.249) or Tepidimicrobiaceae_MAG_04__testmultiplegenomes.RAST.CDS.343 or (Tepidimicrobiaceae_MAG_04__testmultiplegenomes.RAST.CDS.283 or Tepidimicrobiaceae_MAG_04__testmultiplegenomes.RAST.CDS.984 or Tepidimicrobiaceae_MAG_04__testmultiplegenomes.RAST.CDS.662)

101. Gly Leu ABC transporters (R_rxn12849), EC 3.A.1.5.-
   ATP [cytosol] + H2O [cytosol] + Glycylleucine [extracellular space] -> H+ [cytosol] + ADP [cytosol] + Phosphate [cytosol] + Glycylleucine [cytosol]
   Genes: (Tepidimicrobiaceae_MAG_04__testmultiplegenomes.RAST.CDS.249 or Tepidimicrobiaceae_MAG_04__testmultiplegenomes.RAST.CDS.2164) or Tepidimicrobiaceae_MAG_04__testmultiplegenomes.RAST.CDS.343

102. Gly Phe ABC transporters (R_rxn12850), EC 3.A.1.5.-
   ATP [cytosol] + H2O [cytosol] + Glycylphenylalanine [extracellular space] -> H+ [cytosol] + ADP [cytosol] + Phosphate [cytosol] + Glycylphenylalanine [cytosol]
   Genes: (Tepidimicrobiaceae_MAG_04__testmultiplegenomes.RAST.CDS.249 or Tepidimicrobiaceae_MAG_04__testmultiplegenomes.RAST.CDS.2164) or Tepidimicrobiaceae_MAG_04__testmultiplegenomes.RAST.CDS.343

103. Gly Try ABC transporters (R_rxn12851), EC 3.A.1.5.-
   ATP [cytosol] + H2O [cytosol] + glytyr [extracellular space] -> H+ [cytosol] + ADP [cytosol] + Phosphate [cytosol] + glytyr [cytosol]
   Genes: (Tepidimicrobiaceae_MAG_04__testmultiplegenomes.RAST.CDS.249 or Tepidimicrobiaceae_MAG_04__testmultiplegenomes.RAST.CDS.2164) or Tepidimicrobiaceae_MAG_04__testmultiplegenomes.RAST.CDS.343

104. spermidine transport via ABC system (R_rxn05175), EC 3.6.3.31
   ATP [cytosol] + H2O [cytosol] + Spermidine [extracellular space] -> H+ [cytosol] + ADP [cytosol] + Phosphate [cytosol] + Spermidine [cytosol]
   Genes: Tepidimicrobiaceae_MAG_04__testmultiplegenomes.RAST.CDS.1389 or Tepidimicrobiaceae_MAG_04__testmultiplegenomes.RAST.CDS.1390 or (Tepidimicrobiaceae_MAG_04__testmultiplegenomes.RAST.CDS.955 or Tepidimicrobiaceae_MAG_04__testmultiplegenomes.RAST.CDS.1387) or Tepidimicrobiaceae_MAG_04__testmultiplegenomes.RAST.CDS.1388

105. spermidine transport in via proton antiport (R_rxn05652)
   H+ [extracellular space] + Spermidine [cytosol] <-> H+ [cytosol] + Spermidine [extracellular space]
   Genes: unknown gene

106. TRANS RXN 187ce (R_rxn05206), EC 1.A.1.-.-
   Potassium [cytosol] -> Potassium [extracellular space]
   Genes: Tepidimicrobiaceae_MAG_04__testmultiplegenomes.RAST.CDS.1971

107. TRANS RXN 3ce (R_rxn05595), EC 2.A.37.-.-
   H+ [extracellular space] + Potassium [extracellular space] <-> H+ [cytosol] + Potassium [cytosol]
   Genes: Tepidimicrobiaceae_MAG_04__testmultiplegenomes.RAST.CDS.1326 or Tepidimicrobiaceae_MAG_04__testmultiplegenomes.RAST.CDS.1325

108. TRANS RXNBWI 115637cemaizeexpGLT (R_rxn05297)
   H+ [cytosol] + L-Glutamate [cytosol] -> L-Glutamate [extracellular space] + H+ [extracellular space]
   Genes: Tepidimicrobiaceae_MAG_04__testmultiplegenomes.RAST.CDS.707

109. Na plus glutamate symport (R_rxn05298)
   L-Glutamate [extracellular space] + Sodium [extracellular space] <-> L-Glutamate [cytosol] + Sodium [cytosol]
   Genes: Tepidimicrobiaceae_MAG_04__testmultiplegenomes.RAST.CDS.730 or Tepidimicrobiaceae_MAG_04__testmultiplegenomes.RAST.CDS.707

110. Copper transporting ATPase (R_rxn05528), EC 3.6.3.-, 3.6.3.4, 3.A.3.-.-
   ATP [cytosol] + H2O [cytosol] + Copper [cytosol] -> H+ [cytosol] + ADP [cytosol] + Phosphate [cytosol] + Copper [extracellular space]
   Genes: Tepidimicrobiaceae_MAG_04__testmultiplegenomes.RAST.CDS.45 or Tepidimicrobiaceae_MAG_04__testmultiplegenomes.RAST.CDS.1398 or Tepidimicrobiaceae_MAG_04__testmultiplegenomes.RAST.CDS.1307

111. Copper transport via ABC system (R_rxn10481)
   ATP [cytosol] + H2O [cytosol] + Copper [extracellular space] -> H+ [cytosol] + ADP [cytosol] + Phosphate [cytosol] + Copper [cytosol]
   Genes: Tepidimicrobiaceae_MAG_04__testmultiplegenomes.RAST.CDS.1398 or Tepidimicrobiaceae_MAG_04__testmultiplegenomes.RAST.CDS.45 or Tepidimicrobiaceae_MAG_04__testmultiplegenomes.RAST.CDS.1307

112. TRANS RXNBWI 115637cemaizeexpGLY (R_rxn05582), EC 2.A.3.1.-
   H+ [cytosol] + Glycine [cytosol] -> Glycine [extracellular space] + H+ [extracellular space]
   Genes: unknown gene

113. glycine transport in via sodium symport periplasm (R_rxn08661)
   Glycine [extracellular space] + Sodium [extracellular space] <-> Glycine [cytosol] + Sodium [cytosol]
   Genes: Tepidimicrobiaceae_MAG_04__testmultiplegenomes.RAST.CDS.530

Genes: Tepidimicrobiaceae_MAG_04__testmultiplegenomes.RAST.CDS.1622, Tepidimicrobiaceae_MAG_04__testmultiplegenomes.RAST.CDS.1623, Tepidimicrobiaceae_MAG_04__testmultiplegenomes.RAST.CDS.1625, Tepidimicrobiaceae_MAG_04__testmultiplegenomes.RAST.CDS.1294, Tepidimicrobiaceae_MAG_04__testmultiplegenomes.RAST.CDS.1898, Tepidimicrobiaceae_MAG_04__testmultiplegenomes.RAST.CDS.1899, Tepidimicrobiaceae_MAG_04__testmultiplegenomes.RAST.CDS.1624, Tepidimicrobiaceae_MAG_04__testmultiplegenomes.RAST.CDS.555, Tepidimicrobiaceae_MAG_04__testmultiplegenomes.RAST.CDS.553, Tepidimicrobiaceae_MAG_04__testmultiplegenomes.RAST.CDS.554, Tepidimicrobiaceae_MAG_04__testmultiplegenomes.RAST.CDS.556, Tepidimicrobiaceae_MAG_04__testmultiplegenomes.RAST.CDS.952, Tepidimicrobiaceae_MAG_04__testmultiplegenomes.RAST.CDS.1853, Tepidimicrobiaceae_MAG_04__testmultiplegenomes.RAST.CDS.1854, Tepidimicrobiaceae_MAG_04__testmultiplegenomes.RAST.CDS.339, Tepidimicrobiaceae_MAG_04__testmultiplegenomes.RAST.CDS.1389, Tepidimicrobiaceae_MAG_04__testmultiplegenomes.RAST.CDS.1390, Tepidimicrobiaceae_MAG_04__testmultiplegenomes.RAST.CDS.955, Tepidimicrobiaceae_MAG_04__testmultiplegenomes.RAST.CDS.1387, Tepidimicrobiaceae_MAG_04__testmultiplegenomes.RAST.CDS.1388, Tepidimicrobiaceae_MAG_04__testmultiplegenomes.RAST.CDS.788, Tepidimicrobiaceae_MAG_04__testmultiplegenomes.RAST.CDS.906, Tepidimicrobiaceae_MAG_04__testmultiplegenomes.RAST.CDS.905, Tepidimicrobiaceae_MAG_04__testmultiplegenomes.RAST.CDS.734, Tepidimicrobiaceae_MAG_04__testmultiplegenomes.RAST.CDS.733, Tepidimicrobiaceae_MAG_04__testmultiplegenomes.RAST.CDS.463, Tepidimicrobiaceae_MAG_04__testmultiplegenomes.RAST.CDS.1971, Tepidimicrobiaceae_MAG_04__testmultiplegenomes.RAST.CDS.1038, Tepidimicrobiaceae_MAG_04__testmultiplegenomes.RAST.CDS.196, Tepidimicrobiaceae_MAG_04__testmultiplegenomes.RAST.CDS.887, Tepidimicrobiaceae_MAG_04__testmultiplegenomes.RAST.CDS.1267, Tepidimicrobiaceae_MAG_04__testmultiplegenomes.RAST.CDS.1866, Tepidimicrobiaceae_MAG_04__testmultiplegenomes.RAST.CDS.1443, Tepidimicrobiaceae_MAG_04__testmultiplegenomes.RAST.CDS.578, Tepidimicrobiaceae_MAG_04__testmultiplegenomes.RAST.CDS.707, Tepidimicrobiaceae_MAG_04__testmultiplegenomes.RAST.CDS.904, Tepidimicrobiaceae_MAG_04__testmultiplegenomes.RAST.CDS.1296, Tepidimicrobiaceae_MAG_04__testmultiplegenomes.RAST.CDS.668, Tepidimicrobiaceae_MAG_04__testmultiplegenomes.RAST.CDS.730, Tepidimicrobiaceae_MAG_04__testmultiplegenomes.RAST.CDS.910, Tepidimicrobiaceae_MAG_04__testmultiplegenomes.RAST.CDS.679, Tepidimicrobiaceae_MAG_04__testmultiplegenomes.RAST.CDS.1982, Tepidimicrobiaceae_MAG_04__testmultiplegenomes.RAST.CDS.1307, Tepidimicrobiaceae_MAG_04__testmultiplegenomes.RAST.CDS.354, Tepidimicrobiaceae_MAG_04__testmultiplegenomes.RAST.CDS.353, Tepidimicrobiaceae_MAG_04__testmultiplegenomes.RAST.CDS.45, Tepidimicrobiaceae_MAG_04__testmultiplegenomes.RAST.CDS.1398, Tepidimicrobiaceae_MAG_04__testmultiplegenomes.RAST.CDS.249, Tepidimicrobiaceae_MAG_04__testmultiplegenomes.RAST.CDS.2164, Tepidimicrobiaceae_MAG_04__testmultiplegenomes.RAST.CDS.343, Tepidimicrobiaceae_MAG_04__testmultiplegenomes.RAST.CDS.1505, Tepidimicrobiaceae_MAG_04__testmultiplegenomes.RAST.CDS.1326, Tepidimicrobiaceae_MAG_04__testmultiplegenomes.RAST.CDS.1325, Tepidimicrobiaceae_MAG_04__testmultiplegenomes.RAST.CDS.692, Tepidimicrobiaceae_MAG_04__testmultiplegenomes.RAST.CDS.119, Tepidimicrobiaceae_MAG_04__testmultiplegenomes.RAST.CDS.204, Tepidimicrobiaceae_MAG_04__testmultiplegenomes.RAST.CDS.584, Tepidimicrobiaceae_MAG_04__testmultiplegenomes.RAST.CDS.1305, Tepidimicrobiaceae_MAG_04__testmultiplegenomes.RAST.CDS.530, Tepidimicrobiaceae_MAG_04__testmultiplegenomes.RAST.CDS.1494, Tepidimicrobiaceae_MAG_04__testmultiplegenomes.RAST.CDS.983, Tepidimicrobiaceae_MAG_04__testmultiplegenomes.RAST.CDS.282, Tepidimicrobiaceae_MAG_04__testmultiplegenomes.RAST.CDS.790, Tepidimicrobiaceae_MAG_04__testmultiplegenomes.RAST.CDS.661, Tepidimicrobiaceae_MAG_04__testmultiplegenomes.RAST.CDS.283, Tepidimicrobiaceae_MAG_04__testmultiplegenomes.RAST.CDS.984, Tepidimicrobiaceae_MAG_04__testmultiplegenomes.RAST.CDS.662